EMBL GEMs Mycobacterium smegmatis str MC2 155: Pentose phosphate pathway
Organism: Mycobacterium smegmatis str MC2 155
12 reactions and 19 genes.
The model file names no subsystems; reactions are grouped by the subsystem or pathway that their identifiers have in BiGG, VMH, KEGG or MetaCyc, so a group may be only a fragment of its pathway.

- Sedoheptulose 1,7-bisphosphate <=> Dihydroxyacetone phosphate + D-Erythrose 4-phosphate in the cytosol. Sedoheptulose 1,7-bisphosphate D-glyceraldehyde-3-phosphate-lyase (EC 4.1.2.13), encoded by YP_887811.1.
- Glyceraldehyde 3-phosphate + Sedoheptulose 7-phosphate <=> D-Erythrose 4-phosphate + D-Fructose 6-phosphate in the cytosol. Transaldolase (EC 2.2.1.2), encoded by YP_887417.1.
- D-Erythrose 4-phosphate + D-Xylulose 5-phosphate <=> D-Fructose 6-phosphate + Glyceraldehyde 3-phosphate in the cytosol. Transketolase (EC 2.2.1.1), encoded by YP_887418.1 or YP_888711.1 or (YP_886519.1 and YP_886520.1) or (YP_886520.1 and YP_888711.1).
- Alpha-D-Ribose 5-phosphate + D-Xylulose 5-phosphate <=> Glyceraldehyde 3-phosphate + Sedoheptulose 7-phosphate in the cytosol. Transketolase (EC 2.2.1.1), encoded by YP_887418.1 or YP_888711.1 or (YP_886519.1 and YP_886520.1) or (YP_886520.1 and YP_888711.1).
- Nicotinamide adenine dinucleotide phosphate + Beta D glucose 6 phosphate => 6-phospho-D-glucono-1,5-lactone + H+ + Nicotinamide adenine dinucleotide phosphate - reduced in the cytosol. Beta-D-Glucose-6-phosphate NADP+ 1-oxoreductase (EC 1.1.1.49), encoded by YP_884728.1.
- D-Glucose 6-phosphate + Nicotinamide adenine dinucleotide phosphate <=> 6-phospho-D-glucono-1,5-lactone + H+ + Nicotinamide adenine dinucleotide phosphate - reduced in the cytosol. Glucose 6-phosphate dehydrogenase (EC 1.1.1.49), encoded by YP_884728.1 or YP_887416.1.
- 6-phospho-D-glucono-1,5-lactone + H2O => 6-Phospho-D-gluconate + H+ in the cytosol. 6-phosphogluconolactonase (EC 3.1.1.31), encoded by YP_887414.1.
- 6-Phospho-D-gluconate => 2-Dehydro-3-deoxy-D-gluconate 6-phosphate + H2O in the cytosol. 6-phosphogluconate dehydratase (EC 4.2.1.12), encoded by YP_884727.1 or YP_886022.1.
- 2-Dehydro-3-deoxy-D-gluconate 6-phosphate => Glyceraldehyde 3-phosphate + Pyruvate in the cytosol. 2-dehydro-3-deoxy-phosphogluconate aldolase (EC 4.1.2.55), encoded by YP_884726.1 or YP_888081.1.
- 6-Phospho-D-gluconate + Nicotinamide adenine dinucleotide phosphate => CO2 + Nicotinamide adenine dinucleotide phosphate - reduced + D-Ribulose 5-phosphate in the cytosol. Phosphogluconate dehydrogenase (EC 1.1.1.44), encoded by YP_884425.1 or YP_887935.1.
- D-Ribulose 5-phosphate <=> D-Xylulose 5-phosphate in the cytosol. Ribulose 5-phosphate 3-epimerase (EC 5.1.3.1), encoded by YP_887382.1.
- Alpha-D-Ribose 5-phosphate <=> D-Ribulose 5-phosphate in the cytosol. Ribose-5-phosphate isomerase (EC 5.3.1.6), encoded by YP_887583.1 or YP_888945.1 or YP_890995.1.